Cofactor and Prosthetic Group Biosynthesis in an organism or community that the file does not name
Subsystem of SRR9206455.asm1 (Gibbons-Lab/2021_microbiome_course_data), a genome-scale metabolic model of an organism or community that the file does not name. It holds 90 reactions and 77 genes.
The model file names no subsystems; reactions are grouped by the subsystem or pathway that their identifiers have in BiGG, VMH, KEGG or MetaCyc, so a group may be only a fragment of its pathway.

reaction | equation | compartment | EC | gene rule | PMID
ADCL: 4-aminobenzoate synthase | 4-amino-4-deoxychorismate → 4-Aminobenzoate + H+ + Pyruvate | cytosol | 4.1.3.38 | k141_46_87 or k141_62_58 | -
DHPS2: Dihydropteroate synthase | 4-Aminobenzoate + 6-hydroxymethyl-dihydropterin pyrophosphate → Dihydropteroate + Diphosphate | cytosol | 2.5.1.15 | k141_36_204 | -
DHFS: Dihydrofolate synthase | ATP + Dihydropteroate + L-Glutamate → ADP + 7,8-Dihydrofolate + H+ + Phosphate | cytosol | 6.3.2.12, 6.3.2.17 | k141_39_47 | -
DHFR: Dihydrofolate reductase | 7,8-Dihydrofolate + H+ + NADPH ⇌ NADP+ + 5,6,7,8-Tetrahydrofolate | cytosol | 1.5.1.3 | k141_36_204 or k141_47_57 or k141_50_121 or k141_50_122 | -
DXPS: 1-deoxy-D-xylulose 5-phosphate synthase | Glyceraldehyde 3-phosphate + H+ + Pyruvate → CO2 + 1-deoxy-D-xylulose 5-phosphate | cytosol | 2.2.1.7 | k141_39_159 | -
DXPRIi: 1-deoxy-D-xylulose reductoisomerase | 1-deoxy-D-xylulose 5-phosphate + H+ + NADPH → 2-C-methyl-D-erythritol 4-phosphate + NADP+ | cytosol | 1.1.1.267 | k141_36_190 | -
MEPCT: 2-C-methyl-D-erythritol 4-phosphate cytidylyltransferase | 2-C-methyl-D-erythritol 4-phosphate + CTP + H+ → 4-(cytidine 5'-diphospho)-2-C-methyl-D-erythritol + Diphosphate | cytosol | 2.7.7.60 | k141_30_65 | -
CDPMEK: 4-(cytidine 5'-diphospho)-2-C-methyl-D-erythritol kinase | 4-(cytidine 5'-diphospho)-2-C-methyl-D-erythritol + ATP → 2-phospho-4-(cytidine 5'-diphospho)-2-C-methyl-D-erythritol + ADP + H+ | cytosol | 2.7.1.148 | k141_30_48 | -
MECDPS: 2-C-methyl-D-erythritol 2,4-cyclodiphosphate synthase | 2-phospho-4-(cytidine 5'-diphospho)-2-C-methyl-D-erythritol → 2-C-methyl-D-erythritol 2,4-cyclodiphosphate + CMP | cytosol | 4.6.1.12 | k141_62_9 | -
MECDPDH2: 2C-methyl-D-erythritol 2,4 cyclodiphosphate dehydratase | 2-C-methyl-D-erythritol 2,4-cyclodiphosphate + NADH → 1-hydroxy-2-methyl-2-(E)-butenyl 4-diphosphate + H2O + NAD+ | cytosol | - | k141_39_126 | -
DMPPS: 1-hydroxy-2-methyl-2-(E)-butenyl 4-diphosphate reductase (dmpp) | 1-hydroxy-2-methyl-2-(E)-butenyl 4-diphosphate + H+ + NADH → Dimethylallyl diphosphate + H2O + NAD+ | cytosol | 1.17.1.2 | k141_14_283 or k141_39_42 | -
DMATT: Dimethylallyltranstransferase | Dimethylallyl diphosphate + Isopentenyl diphosphate → Geranyl diphosphate + Diphosphate | cytosol | 2.5.1.1 | k141_39_117 or k141_46_306 | -
GRTT: Geranyltranstransferase | Geranyl diphosphate + Isopentenyl diphosphate → Farnesyl diphosphate + Diphosphate | cytosol | 2.5.1.10 | k141_37_16 or k141_39_117 or k141_46_306 | -
OCTDPS: Octaprenyl pyrophosphate synthase | Farnesyl diphosphate + 5 Isopentenyl diphosphate → All-trans-Octaprenyl diphosphate + 5 Diphosphate | cytosol | 2.5.1.90 | k141_46_306 | -
DHNAOT4: 1,4-dihydroxy-2-naphthoate octaprenyltransferase | 1,4-Dihydroxy-2-naphthoate + H+ + All-trans-Octaprenyl diphosphate → 2-Demethylmenaquinol 8 + CO2 + Diphosphate | cytosol | 2.5.1.74 | k141_46_316 and k141_58_155 | -
AMMQLT8: S-adenosylmethione:2-demthylmenaquinole methyltransferase (menaquinone 8) | 2-Demethylmenaquinol 8 + S-Adenosyl-L-methionine → S-Adenosyl-L-homocysteine + H+ + Menaquinol 8 | cytosol | 2.1.1.163 | k141_46_413 | -
HBZOPT: Hydroxybenzoate octaprenyltransferase | 4-Hydroxybenzoate + All-trans-Octaprenyl diphosphate → 3-Octaprenyl-4-hydroxybenzoate + Diphosphate | cytosol | 2.5.1.39 | k141_58_155 | -
OPHBDC: Octaprenyl-hydroxybenzoate decarboxylase | 3-Octaprenyl-4-hydroxybenzoate + H+ → 2-Octaprenylphenol + CO2 | cytosol | 4.1.1.98 | k141_26_60 or k141_46_316 | -
OPHHX: 2-Octaprenylphenol hydroxylase | 2-Octaprenylphenol + 0.5 O2 → 2-Octaprenyl-6-hydroxyphenol | cytosol | - | - | -
UDCPDPS: Undecaprenyl diphosphate synthase | Farnesyl diphosphate + 8 Isopentenyl diphosphate + H+ → 8 Diphosphate + Undecaprenyl diphosphate | cytosol | 2.5.1.31 | k141_37_16 or (k141_37_16 and k141_46_306) | -
IPDPS: 1-hydroxy-2-methyl-2-(E)-butenyl 4-diphosphate reductase (ipdp) | 1-hydroxy-2-methyl-2-(E)-butenyl 4-diphosphate + H+ + NADH → H2O + Isopentenyl diphosphate + NAD+ | cytosol | 1.17.1.2 | k141_14_283 or k141_39_42 | -
PDX5PS: Pyridoxine 5'-phosphate synthase | 1-deoxy-D-xylulose 5-phosphate + NAD+ + O-Phospho-4-hydroxy-L-threonine → CO2 + 2 H2O + H+ + NADH + Pyridoxine 5'-phosphate + Phosphate | cytosol | - | k141_14_296 or k141_37_14 | -
PDX5PO2: Pyridoxine 5'-phosphate oxidase (anaerboic | NAD+ + Pyridoxine 5'-phosphate → H+ + NADH + Pyridoxal 5'-phosphate | cytosol | - | - | -
ALATA_D2: D-alanine transaminase | D-Alanine + Pyridoxal 5'-phosphate → Pyridoxamine 5'-phosphate + Pyruvate | cytosol | - | k141_47_58 | -
ALATA_L2: Alanine transaminase | L-Alanine + Pyridoxal 5'-phosphate → Pyridoxamine 5'-phosphate + Pyruvate | cytosol | - | k141_47_58 | -
PYDXS: Pyridoxal 5-phosphate synthase | Glyceraldehyde 3-phosphate + L-Glutamine + D-Ribulose 5-phosphate ⇌ L-Glutamate + 3 H2O + H+ + Phosphate + Pyridoxal 5'-phosphate | cytosol | 4.3.3.6 | - | -
GLUTRS: Glutamyl-tRNA synthetase | ATP + L-Glutamate + TRNA (Glu) → AMP + L-Glutamyl-tRNA(Glu) + Diphosphate | cytosol | 6.1.1.17, 6.1.1.24 | k141_62_112 or k141_62_96 | -
GLUTRR: Glutamyl-tRNA reductase | L-Glutamyl-tRNA(Glu) + H+ + NADPH → L-Glutamate 1-semialdehyde + NADP+ + TRNA (Glu) | cytosol | 1.2.1.70 | - | -
GSEALD | L-Glutamate 1-semialdehyde + H2O + NADP+ → L-Glutamate + 2 H+ + NADPH | cytosol | - | - | -
OHPBAT: O-Phospho-4-hydroxy-L-threonine:2-oxoglutarate aminotransferase | L-Glutamate + 2-Oxo-3-hydroxy-4-phosphobutanoate ⇌ 2-Oxoglutarate + O-Phospho-4-hydroxy-L-threonine | cytosol | 2.6.1.52 | k141_58_66 | -
SEPHCHCS: 2-succinyl-5-enolpyruvyl-6-hydroxy-3-cyclohexene-1-carboxylate synthase | 2-Oxoglutarate + H+ + Isochorismate → 2-succinyl-5-enolpyruvyl-6-hydroxy-3-cyclohexene-1-carboxylate + CO2 | cytosol | 2.2.1.9 | - | -
SHCHCS3: 2-succinyl-6-hydroxy-2,4-cyclohexadiene 1-carboxylate synthase | 2-succinyl-5-enolpyruvyl-6-hydroxy-3-cyclohexene-1-carboxylate → 2-Succinyl-6-hydroxy-2,4-cyclohexadiene-1-carboxylate + Pyruvate | cytosol | 4.2.99.20 | k141_37_25 | -
SUCBZS: O-succinylbenzoate-CoA synthase | 2-Succinyl-6-hydroxy-2,4-cyclohexadiene-1-carboxylate → H2O + O-Succinylbenzoate | cytosol | 4.2.1.113 | - | -
SUCBZL: O-succinylbenzoate-CoA ligase | ATP + CoA + O-Succinylbenzoate → AMP + Diphosphate + O-Succinylbenzoyl-CoA | cytosol | 6.2.1.26 | k141_58_153 | -
NPHS: Naphthoate synthase | O-Succinylbenzoyl-CoA → CoA + 1,4-Dihydroxy-2-naphthoate | cytosol | 4.1.3.36 | - | -
4HTHRS: 4-Hydroxy-L-threonine synthase | H2O + O-Phospho-4-hydroxy-L-threonine → 4-Hydroxy-L-threonine + Phosphate | cytosol | 4.2.3.1 | k141_42_28 | -
THZPSN: Thiazole phosphate synthesis | ATP + L-Cysteine + 1-deoxy-D-xylulose 5-phosphate + L-Tyrosine → 4-Hydroxy-benzyl alcohol + 4-Methyl-5-(2-phosphoethyl)-thiazole + L-Alanine + AMP + CO2 + H2O + H+ + Diphosphate | cytosol | - | - | -
TMPPP: Thiamine-phosphate diphosphorylase | 2-Methyl-4-amino-5-hydroxymethylpyrimidine diphosphate + 4-Methyl-5-(2-phosphoethyl)-thiazole + H+ → Diphosphate + Thiamin monophosphate | cytosol | 2.5.1.3 | - | -
TMPK: Thiamine-phosphate kinase | ATP + Thiamin monophosphate → ADP + Thiamine diphosphate | cytosol | 2.7.4.16 | k141_14_276 or k141_15_55 or k141_62_69 | -
TDP: Thiamin pyrophosphatase | H2O + Thiamine diphosphate → H+ + Phosphate + Thiamin monophosphate | cytosol | 3.6.1.-, 3.6.1.15 | k141_46_102 | -
ASP1DC: Aspartate 1-decarboxylase | L-Aspartate + H+ → Beta-Alanine + CO2 | cytosol | 4.1.1.11, 4.1.1.15 | k141_30_73 or k141_36_114 | -
PANTS: Pantothenate synthase | Beta-Alanine + ATP + (R)-Pantoate → AMP + H+ + (R)-Pantothenate + Diphosphate | cytosol | 6.3.2.1 | k141_30_72 | -
PNTK: Pantothenate kinase | ATP + (R)-Pantothenate → D-4'-Phosphopantothenate + ADP + H+ | cytosol | 2.7.1.33 | k141_26_47 | -
PPNCL2: Phosphopantothenate-cysteine ligase | D-4'-Phosphopantothenate + CTP + L-Cysteine → N-((R)-4-Phosphopantothenoyl)-L-cysteine + CMP + H+ + Diphosphate | cytosol | 6.3.2.5 | k141_14_235 | -
PPCDC: Phosphopantothenoylcysteine decarboxylase | N-((R)-4-Phosphopantothenoyl)-L-cysteine + H+ → CO2 + Pantetheine 4'-phosphate | cytosol | 4.1.1.36 | k141_14_235 | -
PTPATi: Pantetheine-phosphate adenylyltransferase | ATP + H+ + Pantetheine 4'-phosphate → Dephospho-CoA + Diphosphate | cytosol | 2.7.7.3 | k141_14_55 | -
DPCOAK: Dephospho-CoA kinase | ATP + Dephospho-CoA → ADP + CoA + H+ | cytosol | 2.7.1.24 | k141_36_205 | -
ASPO3: L-aspartate oxidase | L-Aspartate + Ubiquinone-8 → H+ + Iminoaspartate + Ubiquinol-8 | cytosol | - | k141_14_253 | -
QULNS: Quinolinate synthase | Dihydroxyacetone phosphate + Iminoaspartate → 2 H2O + Phosphate + Quinolinate | cytosol | 2.5.1.72 | k141_46_90 | -
NNDPR: Nicotinate-nucleotide diphosphorylase (carboxylating) | 2 H+ + 5-Phospho-alpha-D-ribose 1-diphosphate + Quinolinate → CO2 + Nicotinate D-ribonucleotide + Diphosphate | cytosol | 2.4.2.19 | k141_20_9 | -
ASPO4: L-aspartate oxidase | L-Aspartate + Menaquinone 8 → H+ + Iminoaspartate + Menaquinol 8 | cytosol | - | k141_14_253 | -
ASPO5: L-aspartate oxidase | L-Aspartate + Fumarate → H+ + Iminoaspartate + Succinate | cytosol | 1.5.99 | k141_14_253 | -
ASPO6: L-aspartate oxidase | L-Aspartate + O2 → Hydrogen peroxide + H+ + Iminoaspartate | cytosol | 1.4.3.16 | k141_14_253 | -
CHRPL: Chorismate pyruvate lyase | Chorismate → 4-Hydroxybenzoate + Pyruvate | cytosol | 4.1.3.40 | - | -
DB4PS: 3,4-Dihydroxy-2-butanone-4-phosphate synthase | D-Ribulose 5-phosphate → 3,4-dihydroxy-2-butanone 4-phosphate + Formate | cytosol | 4.1.99.12 | k141_58_81 | -
RBFSa: Riboflavin synthase | 4-(1-D-Ribitylamino)-5-aminouracil + 3,4-dihydroxy-2-butanone 4-phosphate → 6,7-Dimethyl-8-(1-D-ribityl)lumazine + 2 H2O + Phosphate | cytosol | 2.5.1.78, 2.5.1.9 | k141_14_323 or k141_30_33 or (k141_14_323 and k141_30_33) | -
RBFSb: Riboflavin synthase | 2 6,7-Dimethyl-8-(1-D-ribityl)lumazine → 4-(1-D-Ribitylamino)-5-aminouracil + Riboflavin C17H20N4O6 | cytosol | 2.5.1.9 | k141_14_323 or k141_30_33 or (k141_14_323 and k141_30_33) | -
RBFK: Riboflavin kinase | ATP + Riboflavin C17H20N4O6 → ADP + FMN C17H19N4O9P + H+ | cytosol | 2.7.1.26 | k141_30_76 or k141_58_198 | -
FMNAT: FMN adenylyltransferase | ATP + FMN C17H19N4O9P + H+ → FAD + Diphosphate | cytosol | 2.7.7.2 | k141_30_76 or k141_58_198 | -
FMNRx: FMN reductase | FMN C17H19N4O9P + H+ + NADH → Reduced FMN + NAD+ | cytosol | 1.5.1.-, 1.5.1.36, 1.5.1.39, 1.5.1.41, 1.5.1.42 | k141_46_418 | -
FMNRx2: FMN reductase | FMN C17H19N4O9P + H+ + NADPH → Reduced FMN + NADP+ | cytosol | 1.5.1.-, 1.5.1.38, 1.5.1.39 | k141_46_418 or k141_58_114 | -
E4PD: Erythrose 4-phosphate dehydrogenase | D-Erythrose 4-phosphate + H2O + NAD+ ⇌ 4-Phospho-D-erythronate + 2 H+ + NADH | cytosol | 1.2.1.72 | k141_14_134 | -
PERD: Erythronate 4-phosphate (4per) dehydrogenase | 4-Phospho-D-erythronate + NAD+ ⇌ H+ + NADH + 2-Oxo-3-hydroxy-4-phosphobutanoate | cytosol | 1.1.1.290 | k141_50_170 or k141_58_109 | -
GDPDPK: GDP diphosphokinase | ATP + GDP → AMP + H+ + Guanosine 3',5'-bis(diphosphate) | cytosol | 2.7.6.5 | k141_46_360 or k141_58_30 | -
PPGPPDP: Guanosine-3',5'-bis(diphosphate) 3'-diphosphatase | H2O + Guanosine 3',5'-bis(diphosphate) → GDP + Diphosphate | cytosol | 3.1.7.2 | k141_58_163 or k141_58_30 | -
GTHOr: Glutathione oxidoreductase | Oxidized glutathione + H+ + NADPH ⇌ 2 Reduced glutathione + NADP+ | cytosol | 1.8.1.7 | k141_26_37 | -
GTHRDHpp: Glutathione hydralase (periplasmic) | Reduced glutathione + H2O → Cys Gly + L-Glutamate | periplasm | 3.4.19.13 | - | -
GTPCI: GTP cyclohydrolase I | GTP + H2O → 2-Amino-4-hydroxy-6-(erythro-1,2,3-trihydroxypropyl)dihydropteridine triphosphate + Formate + H+ | cytosol | 3.5.4.16 | k141_46_101 | -
DNTPPA: Dihydroneopterin triphosphate pyrophosphatase | 2-Amino-4-hydroxy-6-(erythro-1,2,3-trihydroxypropyl)dihydropteridine triphosphate + H2O → Dihydroneopterin monophosphate + H+ + Diphosphate | cytosol | 3.6.1.67 | k141_15_20 or k141_39_93 or k141_50_202 | -
DNMPPA: Dihydroneopterin monophosphate dephosphorylase | Dihydroneopterin monophosphate + H2O → Dihydroneopterin + Phosphate | cytosol | 3.6.1.- | k141_15_20 or k141_39_93 or k141_50_202 or k141_62_106 | -
DHNPA2r: Dihydroneopterin aldolase reversible | Dihydroneopterin ⇌ 6-hydroxymethyl dihydropterin + Glycolaldehyde | cytosol | 4.1.2.25 | k141_29_1 | -
HPPK2: 6-hydroxymethyl-dihydropterin pyrophosphokinase | 6-hydroxymethyl dihydropterin + ATP → 6-hydroxymethyl-dihydropterin pyrophosphate + AMP + H+ | cytosol | 2.7.6.3 | k141_46_29 | -
GTPCII2: GTP cyclohydrolase II (25drapp) | GTP + 3 H2O → 2,5-Diamino-6-(ribosylamino)-4-(3H)-pyrimidinone 5'-phosphate + Formate + 2 H+ + Diphosphate | cytosol | 3.5.4.25 | k141_58_81 | -
DHPPDA2: Diaminohydroxyphosphoribosylaminopryrimidine deaminase (25drapp) | 2,5-Diamino-6-(ribosylamino)-4-(3H)-pyrimidinone 5'-phosphate + H2O + H+ → 5-Amino-6-(5'-phosphoribosylamino)uracil + Ammonium | cytosol | 3.5.4.26 | - | -
APRAUR: 5-amino-6-(5-phosphoribosylamino)uracil reductase | 5-Amino-6-(5'-phosphoribosylamino)uracil + H+ + NADPH → 5-Amino-6-(5'-phosphoribitylamino)uracil + NADP+ | cytosol | 1.1.1.193 | k141_56_35 | -
PMDPHT: Pyrimidine phosphatase | 5-Amino-6-(5'-phosphoribitylamino)uracil + H2O → 4-(1-D-Ribitylamino)-5-aminouracil + Phosphate | cytosol | 3.1.3.-, 3.1.3.104 | k141_14_323 and k141_30_33 | -
GTPDPK: GTP diphosphokinase | ATP + GTP → AMP + Guanosine 3'-diphosphate 5'-triphosphate + H+ | cytosol | 2.7.6.5 | k141_46_360 or k141_58_30 | -
GDPTPDP: Guanosine 3'-diphosphate 5'-triphosphate 3'-diphosphatase | Guanosine 3'-diphosphate 5'-triphosphate + H2O → GTP + Diphosphate | cytosol | 3.1.7.2 | k141_58_163 or k141_58_30 | -
ICHORS: Isochorismate synthase | Chorismate ⇌ Isochorismate | cytosol | 5.4.4.2 | - | -
LTHRK: L threonine kinase | ATP + L-Threonine → ADP + H+ + L-Threonine O-3-phosphate | cytosol | 2.7.1.177 | k141_58_8 | -
MOHMT: 3-methyl-2-oxobutanoate hydroxymethyltransferase | 3-Methyl-2-oxobutanoate + H2O + 5,10-Methylenetetrahydrofolate → 2-Dehydropantoate + 5,6,7,8-Tetrahydrofolate | cytosol | 2.1.2.11 | k141_62_93 | -
DPR: 2-dehydropantoate 2-reductase | 2-Dehydropantoate + H+ + NADPH → NADP+ + (R)-Pantoate | cytosol | 1.1.1.169 | k141_42_33 | -
NADDP: NAD diphosphatase | H2O + NAD+ → AMP + 2 H+ + NMN | cytosol | 3.6.1.22, 3.6.1.9 | k141_34_3 or k141_36_160 | -
NMNAT: Nicotinamide-nucleotide adenylyltransferase | ATP + H+ + NMN → NAD+ + Diphosphate | cytosol | 2.7.7.1, 2.7.7.18 | k141_58_63 | -
NMNDA: Nicotinamide-nucleotide amidase | H2O + NMN → Ammonium + Nicotinate D-ribonucleotide | cytosol | 3.5.1.42 | k141_50_172 | -
NADK: NAD kinase | ATP + NAD+ → ADP + H+ + NADP+ | cytosol | 2.7.1.23 | k141_37_15 | -
NADN: NAD nucleosidase | H2O + NAD+ → ADPribose + H+ + Nicotinamide | cytosol | 3.2.2.5, 3.2.2.6, 3.5.1.- | - | -
NADS1: NAD synthase (nh3) | ATP + Deamino-NAD+ + Ammonium → AMP + H+ + NAD+ + Diphosphate | cytosol | 6.3.1.5, 6.3.5.1 | k141_15_44 or k141_26_3 | -
AMPMS2: 4-amino-2-methyl-5-phosphomethylpyrimidine synthetase | 5-amino-1-(5-phospho-D-ribosyl)imidazole + H2O + NAD+ → 4-Amino-2-methyl-5-phosphomethylpyrimidine + 2 Formate + 3 H+ + NADH | cytosol | - | - | -
PMPK: Phosphomethylpyrimidine kinase | 4-Amino-2-methyl-5-phosphomethylpyrimidine + ATP → 2-Methyl-4-amino-5-hydroxymethylpyrimidine diphosphate + ADP | cytosol | 2.7.4.7 | - | -